Mevalonate Branch of Isoprenoid Biosynthesis in Candidatus Pelagibacter ubique HTCC1062
Subsystem of Pelagibacter_ubique_HTCC1062_SEED_model (yw595/SEED), a genome-scale metabolic model of Candidatus Pelagibacter ubique HTCC1062. It holds 9 reactions and 6 genes.

reaction | equation | compartment | EC | gene rule | PMID
1-Deoxy-D-xylulose-5-phosphate pyruvate-lyase (carboxylating) | Pyruvate + H+ + Glyceraldehyde3-phosphate -> CO2 + 1-deoxy-D-xylulose5-phosphate | cytosol | 2.2.1.7 | peg.1293 | -
1-Deoxy-D-xylulose-5-phosphate isomeroreductase | NADP + 2-C-methyl-D-erythritol4-phosphate <-> NADPH + H+ + 1-deoxy-D-xylulose5-phosphate | cytosol | 1.1.1.267 | peg.1008 | -
isopentenyl-diphosphate:NAD(P)+ oxidoreductase | NADPH + H+ + 1-Hydroxy-2-methyl-2-butenyl 4-diphosphate -> H2O + NADP + Isopentenyldiphosphate | cytosol | 1.17.1.2 | peg.783 | -
di-trans,poly-cis-Decaprenyl-diphosphate:isopentenyl-diphosphate | 7 Isopentenyldiphosphate + trans,trans,cis-Geranylgeranyl diphosphate -> 7 PPi + Bactoprenyl diphosphate | cytosol | 2.5.1.31 | peg.1006 | -
Farnesyl diphosphate:Isopentenyl diphosphate farnesyl transferase | Isopentenyldiphosphate + Farnesyldiphosphate -> PPi + trans,trans,cis-Geranylgeranyl diphosphate | cytosol | 2.5.1.- | peg.1006 | -
dimethyallyl diphosphate:NADP+ oxidoreductase | NADPH + H+ + 1-Hydroxy-2-methyl-2-butenyl 4-diphosphate -> H2O + NADP + DMAPP | cytosol | 1.17.1.2 | peg.783 | -
CTP: 2-C-Methyl-D-erythritol 4-phosphate cytidylyltransferase | CTP + 2-C-methyl-D-erythritol4-phosphate <-> PPi + 4--cytidine5-diphospho-2-C-methyl-D-erythritol | cytosol | 2.7.7.60 | peg.1082 | -
ATP: 4-(Cytidine 5'-diphospho)-2-C-methyl-D-erythritol | ATP + 4--cytidine5-diphospho-2-C-methyl-D-erythritol <-> ADP + 2-phospho-4--cytidine5-diphospho-2-C-methyl-D-erythritol | cytosol | 2.7.1.148 | peg.764 | -
2-Phospho-4-(cytidine 5'-diphospho)-2-C-methyl-D-erythritol | 2-phospho-4--cytidine5-diphospho-2-C-methyl-D-erythritol <-> CMP + 2-C-methyl-D-erythritol2-4-cyclodiphosphate | cytosol | 4.6.1.12 | peg.1082 | -

Genes: peg.1082, peg.764, peg.1006, peg.1293, peg.783, peg.1008